One subsystem of Path2Models BMID000000141924, a genome-scale metabolic model of Salmonella paratyphi C (strain RKS4594): 2 reactions and 2 genes.
The model assigns no subsystems; reactions are grouped by the KEGG pathway of their KEGG reaction, so a group may be only a fragment of its pathway. Arrows are two-way because the pipeline did not curate directions.

1. R09105, EC 3.1.1.-
   H(+) + 4-hydroxybenzoate + hydroquinone <=> 4-Hydroxyphenyl-4-hydroxybenzoate + H2O  (intracellular)
   Genes: SPC_0505

2. R06891, EC 1.1.1.-
   H(+) + NADH(2-) + 4'-hydroxyacetophenone <=> 4-(1-hydroxyethyl)phenol + NAD(+)  (intracellular)
   Genes: SPC_2186

Genes: SPC_0505, SPC_2186

Subsystem: Bisphenol degradation